SRR9220115.asm1 (Gibbons-Lab/2021_microbiome_course_data): Glutathione metabolism
Organism: an organism or community that the file does not name
3 reactions and 4 genes.
The model file names no subsystems; reactions are grouped by the subsystem or pathway that their identifiers have in BiGG, VMH, KEGG or MetaCyc, so a group may be only a fragment of its pathway.

1. Glutathione peroxidase (GTHPe), EC 1.11.1.9
   2 Reduced glutathione + Hydrogen peroxide => Oxidized glutathione + 2 H2O  (extracellular space)
   Genes: k141_63_20
   Rhea 16833, 16834; KEGG R00274; MetaNetX MNXR100446

2. Glutathione peridoxase (GTHPi), EC 1.11.1.9
   2 Reduced glutathione + Hydrogen peroxide => Oxidized glutathione + 2 H2O  (cytosol)
   Genes: k141_202_22 or k141_243_41 or k141_63_20
   Rhea 16833, 16834; KEGG R00274; MetaNetX MNXR100446

3. Glutathione hydralase (periplasmic) (GTHRDH_syn), EC 3.4.19.13
   Reduced glutathione + H2O => Cys Gly + L-Glutamate  (cytosol)
   Genes: k141_150_105
   Rhea 28807, 28808; KEGG R00494; MetaNetX MNXR100136

Genes: k141_63_20, k141_202_22, k141_243_41, k141_150_105